bin_018 (David-Lee86/min-com-choc): L-leucine biosynthesis
Organism: an organism or community that the file does not name
6 reactions and 5 genes.

1. 3-Carboxy-3-hydroxy-4-methylpentanoate 3-methyl-2-oxobutanoate-lyase
   acetyl-CoA + 3-methyl-2-oxobutanoate + H2O -> (2S)-2-isopropylmalate + CoA + H+  (cytosol)
   Genes: (bin_018_contig193_1_321_+) or (bin_018_contig193_699_833_+) or (bin_018_contig193_494_664_+)

2. 3-isopropylmalate dehydratase
   2-isopropylmaleate + H2O <-> (2S)-2-isopropylmalate  (cytosol)

3. 3-isopropylmalate dehydratase
   (2R,3S)-3-isopropylmalate <-> 2-isopropylmaleate + H2O  (cytosol)

4. 3-Isopropylmalate:NAD+ oxidoreductase
   (2R,3S)-3-isopropylmalate + NAD+ -> (2S)-2-isopropyl-3-oxosuccinate + NADH + H+  (cytosol)

5. 2-Oxo-4-methyl-3-carboxypentanoate decarboxylation
   H+ + (2S)-2-isopropyl-3-oxosuccinate -> 4-methyl-2-oxopentanoate + CO2  (cytosol)

6. L-Leucine:2-oxoglutarate aminotransferase
   L-leucine + 2-oxoglutarate <-> L-glutamate + 4-methyl-2-oxopentanoate  (cytosol)
   Genes: (bin_018_contig148_3958_4740_-) or (bin_018_contig122_839_1942_+)